Pathway: Butanoate metabolism - Coxiella burnetii RSA 493
KEGG pathway cbu00650
Organism: Coxiella burnetii RSA 493 (Prokaryotes > Bacteria > other Gammaproteobacteria > Coxiella)
The steps and any description are KEGG's general ones. This genome's genes are matched to them by orthology.
Class: Metabolism > Carbohydrate metabolism

Reactions
- Acetyl-CoA <=> Acetoacetyl-CoA. 2 Acetyl-CoA <=> CoA + Acetoacetyl-CoA (R00238, EC 2.3.1.9). Catalysed by acetyl-CoA C-acetyltransferase: CBU_0974, CBU_0574.
- (S)-3-Hydroxy-3-methylglutaryl-CoA => Acetoacetate + Acetyl-CoA. (S)-3-Hydroxy-3-methylglutaryl-CoA <=> Acetyl-CoA + Acetoacetate (R01360, EC 4.1.3.4). Catalysed by hydroxymethylglutaryl-CoA lyase: leuA (CBU_0520).
- Succinate semialdehyde => Succinate. Succinate semialdehyde + NAD+ + H2O <=> Succinate + NADH + H+ (R00713, EC 1.2.1.16). Catalysed by succinate-semialdehyde dehydrogenase / glutarate-semialdehyde dehydrogenase: CBU_1204.
- Succinate semialdehyde => Succinate. Succinate semialdehyde + NADP+ + H2O <=> Succinate + NADPH + H+ (R00714, EC 1.2.1.16, 1.2.1.79). Catalysed by succinate-semialdehyde dehydrogenase / glutarate-semialdehyde dehydrogenase: CBU_1204.
- Acetoacetate => Acetoacetyl-CoA. ATP + Acetoacetate + CoA <=> AMP + Diphosphate + Acetoacetyl-CoA (R01357, EC 6.2.1.16). Catalysed by acetoacetyl-CoA synthetase: CBU_0766.
- Succinate <=> Fumarate. Quinone + Succinate <=> Hydroquinone + Fumarate (R02164, EC 1.3.5.1). Catalysed by succinate dehydrogenase flavoprotein subunit: sdhA (CBU_1401); succinate dehydrogenase iron-sulfur subunit: sdhB (CBU_1400); succinate dehydrogenase cytochrome b subunit: sdhC (CBU_1403); succinate dehydrogenase membrane anchor subunit: sdhD (CBU_1402).
- (S)-2-Acetolactate => (R)-Acetoin. (S)-2-Acetolactate <=> (R)-Acetoin + CO2 (R02948, EC 4.1.1.5). Catalysed by acetolactate decarboxylase: aldC (CBU_1097).
- Crotonoyl-CoA => Butanoyl-CoA. Butanoyl-CoA + NAD+ <=> Crotonoyl-CoA + NADH + H+ (R01171, EC 1.3.1.44). Catalysed by enoyl-[acyl-carrier protein] reductase / trans-2-enoyl-CoA reductase (NAD+): CBU_0270.
- Crotonoyl-CoA <=> (S)-3-Hydroxybutanoyl-CoA. (S)-3-Hydroxybutanoyl-CoA <=> Crotonoyl-CoA + H2O (R03026, EC 4.2.1.17). Catalysed by 3-hydroxyacyl-CoA dehydrogenase / enoyl-CoA hydratase / 3-hydroxybutyryl-CoA epimerase: yfcX (CBU_0576).
- (S)-3-Hydroxybutanoyl-CoA <=> Acetoacetyl-CoA. (S)-3-Hydroxybutanoyl-CoA + NAD+ <=> Acetoacetyl-CoA + NADH + H+ (R01975, EC 1.1.1.35). Catalysed by 3-hydroxyacyl-CoA dehydrogenase / enoyl-CoA hydratase / 3-hydroxybutyryl-CoA epimerase: yfcX.
- (S)-3-Hydroxybutanoyl-CoA <=> (R)-3-Hydroxybutanoyl-CoA (R03276, EC 5.1.2.3). Catalysed by 3-hydroxyacyl-CoA dehydrogenase / enoyl-CoA hydratase / 3-hydroxybutyryl-CoA epimerase: yfcX.
